Cardiolipin Biosynthesis CL(i-13:0/i-21:0/a-25:0/i-24:0) (SMP0059948, PW060894)

Organism: Homo sapiens
Category: Disease

Description
Cardiolipin (CL) is an important component of the inner mitochondrial membrane where it constitutes about 20% of the total lipid composition. It is essential for the optimal function of numerous enzymes that are involved in mitochondrial energy metabolism. (Wikipedia) Cardiolipin biosynthesis occurs mainly in the mitochondria, but there also exists an alternative synthesis route for CDP-diacylglycerol that takes place in the endoplasmic reticulum. This second route may supplement this pathway. All membrane-localized enzymes are coloured dark green in the image. First, dihydroxyacetone phosphate (or glycerone phosphate) from glycolysis is used by the cytosolic enzyme glycerol-3-phosphate dehydrogenase [NAD(+)] to synthesize sn-glycerol 3-phosphate. Second, the mitochondrial outer membrane enzyme glycerol-3-phosphate acyltransferase esterifies an acyl-group to the sn-1 position of sn-glycerol 3-phosphate to form 1-acyl-sn-glycerol 3-phosphate (lysophosphatidic acid or LPA). Third, the enzyme 1-acyl-sn-glycerol-3-phosphate acyltransferase converts LPA into phosphatidic acid (PA or 1,2-diacyl-sn-glycerol 3-phosphate) by esterifying an acyl-group to the sn-2 position of the glycerol backbone. PA is then transferred to the inner mitochondrial membrane to continue cardiolipin synthesis. Fourth, magnesium-dependent phosphatidate cytidylyltransferase catalyzes the conversion of PA into CDP-diacylglycerol. Fifth, CDP-diacylglycerol--glycerol-3-phosphate 3-phosphatidyltransferase synthesizes phosphatidylglycerophosphate (PGP). Sixth, phosphatidylglycerophosphatase and protein-tyrosine phosphatase dephosphorylates PGP to form phosphatidylglycerol (PG). Last, cardiolipin synthase catalyzes the synthesis of cardiolipin by transferring a phosphatidyl group from a second CDP-diacylglycerol to PG. It requires a divalent metal cation cofactor. Newly synthesized cardiolipins undergo remodeling, a process carried out by the enzyme tafazzin. A mutated tafazzin gene disrupts this post-synthetic remodeling and causes Barth syndrome (BTHS), an X-linked human disease (PMID: 16973164). BTHS patients seem to lack acyl specificity and consequently, many potential cardiolipin species can exist (PMID: 16226238).

Proteins
Phosphatidate cytidylyltransferase 2 (CDS2, O95674); Cardiolipin synthase (CRLS1, Q9UJA2); CDP-diacylglycerol--glycerol-3-phosphate 3-phosphatidyltransferase, mitochondrial (PGS1, Q32NB8); Glycerol-3-phosphate acyltransferase 1, mitochondrial (GPAM, Q9HCL2); Glycerol-3-phosphate dehydrogenase [NAD(+)], cytoplasmic (GPD1, P21695); Phosphatidylglycerophosphatase and protein-tyrosine phosphatase 1 (PTPMT1, Q8WUK0); 1-acyl-sn-glycerol-3-phosphate acyltransferase epsilon (AGPAT5, Q9NUQ2)

Metabolites
CDP-DG(a-25:0/i-24:0); CDP-DG(i-13:0/i-21:0); CL(i-13:0/i-21:0/a-25:0/i-24:0); Coenzyme A; Cytidine monophosphate; Cytidine triphosphate; Dihydroxyacetone phosphate; Glycerol 3-phosphate; Hydrogen Ion; Isoheneicosanoyl-CoA; Isotridecanoyl-CoA; LPA(i-13:0/0:0); NAD; NADH; PA(i-13:0/i-21:0); PG(i-13:0/i-21:0); PGP(i-13:0/i-21:0); Phosphate; Pyrophosphate; Water

Reactions and transport
1. NADH + Dihydroxyacetone phosphate + Hydrogen Ion => NAD + Glycerol 3-phosphate; enzyme: Glycerol-3-phosphate dehydrogenase [NAD(+)], cytoplasmic (GPD1)
2. Isotridecanoyl-CoA + Glycerol 3-phosphate => Coenzyme A + LPA(i-13:0/0:0); enzyme: Glycerol-3-phosphate acyltransferase 1, mitochondrial (GPAM)
3. LPA(i-13:0/0:0) + Isoheneicosanoyl-CoA => Coenzyme A + PA(i-13:0/i-21:0); enzyme: 1-acyl-sn-glycerol-3-phosphate acyltransferase epsilon (AGPAT5)
4. Cytidine triphosphate + PA(i-13:0/i-21:0) => CDP-DG(i-13:0/i-21:0) + Pyrophosphate; enzyme: Phosphatidate cytidylyltransferase 2 (CDS2); EC 2.7.7.41
5. CDP-DG(i-13:0/i-21:0) + Glycerol 3-phosphate => Cytidine monophosphate + PGP(i-13:0/i-21:0); enzyme: CDP-diacylglycerol--glycerol-3-phosphate 3-phosphatidyltransferase, mitochondrial (PGS1); EC 2.7.8.5
6. PGP(i-13:0/i-21:0) + Water => PG(i-13:0/i-21:0) + Phosphate; enzyme: Phosphatidylglycerophosphatase and protein-tyrosine phosphatase 1 (PTPMT1)
7. CDP-DG(a-25:0/i-24:0) + PG(i-13:0/i-21:0) => Cytidine monophosphate + CL(i-13:0/i-21:0/a-25:0/i-24:0); enzyme: Cardiolipin synthase (CRLS1)

Linked pathways
Glycolysis via Dihydroxyacetone phosphate

References
PMID 16678169, PMID 21173190, PMID 22409430, PMID 18238778, PMID 16460752, PMID 24549054, PMID 7772607, PMID 14702039, PMID 17974005